Pathway: Biosynthesis of cofactors - Microbacterium maritypicum
KEGG pathway mliq01240
Organism: Microbacterium maritypicum (Prokaryotes > Bacteria > Actinomycetota > Microbacterium)
Projected from a reference pathway through KEGG orthologs, so not all of it need apply to this organism.
Class: Pathway map

Riboflavin biosynthesis, plants and bacteria, GTP => riboflavin/FMN/FAD (module M00125, complete in this genome):
Step 1: GTP => 2,5-Diamino-6-(5-phospho-D-ribosylamino)pyrimidin-4(3H)-one. GTP + 4 H2O <=> Formate + 2,5-Diamino-6-(5-phospho-D-ribosylamino)pyrimidin-4(3H)-one + 2 Orthophosphate (R00425, EC 3.5.4.25). Catalysed by GTP cyclohydrolase II: NMQ05_17500; 3,4-dihydroxy 2-butanone 4-phosphate synthase / GTP cyclohydrolase II: NMQ05_12355.
Step 2: 2,5-Diamino-6-(5-phospho-D-ribosylamino)pyrimidin-4(3H)-one => 5-Amino-6-(5'-phosphoribosylamino)uracil. 2,5-Diamino-6-(5-phospho-D-ribosylamino)pyrimidin-4(3H)-one + H2O <=> 5-Amino-6-(5'-phosphoribosylamino)uracil + Ammonia (R03459, EC 3.5.4.26). Catalysed by diaminohydroxyphosphoribosylaminopyrimidine deaminase / 5-amino-6-(5-phosphoribosylamino)uracil reductase: ribD (NMQ05_12345).
Step 3: 5-Amino-6-(5'-phosphoribosylamino)uracil => 5-Amino-6-(5'-phospho-D-ribitylamino)uracil. 5-Amino-6-(5'-phospho-D-ribitylamino)uracil + NADP+ <=> 5-Amino-6-(5'-phosphoribosylamino)uracil + NADPH + H+ (R03458, EC 1.1.1.193). Catalysed by diaminohydroxyphosphoribosylaminopyrimidine deaminase / 5-amino-6-(5-phosphoribosylamino)uracil reductase: ribD.
Step 4: 5-Amino-6-(5'-phospho-D-ribitylamino)uracil => 5-Amino-6-(1-D-ribitylamino)uracil. Reaction R07280. No gene is listed for this step.
Step 5: New starting compound: D-Ribulose 5-phosphate => L-3,4-Dihydroxybutan-2-one 4-phosphate. D-Ribulose 5-phosphate <=> L-3,4-Dihydroxybutan-2-one 4-phosphate + Formate (R07281, EC 4.1.99.12). Catalysed by 3,4-dihydroxy 2-butanone 4-phosphate synthase / GTP cyclohydrolase II: NMQ05_12355.
Step 6: 5-Amino-6-(1-D-ribitylamino)uracil + L-3,4-Dihydroxybutan-2-one 4-phosphate => 6,7-Dimethyl-8-(D-ribityl)lumazine. 5-Amino-6-(1-D-ribitylamino)uracil + L-3,4-Dihydroxybutan-2-one 4-phosphate <=> 6,7-Dimethyl-8-(D-ribityl)lumazine + 2 H2O + Orthophosphate (R04457, EC 2.5.1.78). Catalysed by 6,7-dimethyl-8-ribityllumazine synthase: ribH (NMQ05_12360).
Step 7: 6,7-Dimethyl-8-(D-ribityl)lumazine => Riboflavin. 2 6,7-Dimethyl-8-(D-ribityl)lumazine <=> Riboflavin + 5-Amino-6-(1-D-ribitylamino)uracil (R00066, EC 2.5.1.9). Catalysed by riboflavin synthase: NMQ05_12350.
Step 8: Riboflavin => FMN. ATP + Riboflavin <=> ADP + FMN (R00549, EC 2.7.1.26). Catalysed by riboflavin kinase / FMN adenylyltransferase: NMQ05_10525.
Step 9: FMN => FAD. ATP + FMN <=> Diphosphate + FAD (R00161, EC 2.7.7.2). Catalysed by riboflavin kinase / FMN adenylyltransferase: NMQ05_10525.

Pyrimidine ribonucleotide biosynthesis, UMP => UDP/UTP,CDP/CTP (module M00052, complete in this genome):
Step 1: UMP <=> UDP. ATP + UMP <=> ADP + UDP (R00158, EC 2.7.4.22). Catalysed by uridylate kinase: pyrH (NMQ05_09590).
Step 2: UDP <=> UTP. ATP + UDP <=> ADP + UTP (R00156, EC 2.7.4.6). Catalysed by nucleoside-diphosphate kinase: ndk (NMQ05_07650).
Step 3: UTP => CTP. ATP + UTP + Ammonia <=> ADP + Orthophosphate + CTP (R00571, EC 6.3.4.2). Catalysed by CTP synthase: NMQ05_06785. Alternatively: ATP + UTP + L-Glutamine + H2O <=> ADP + Orthophosphate + CTP + L-Glutamate (R00573, EC 6.3.4.2). Catalysed by CTP synthase: NMQ05_06785.
Step 4: CTP <=> CDP. ATP + CDP <=> ADP + CTP (R00570, EC 2.7.4.6). Catalysed by nucleoside-diphosphate kinase: ndk.

NAD biosynthesis, aspartate => quinolinate => NAD (module M00115, complete in this genome):
Step 1: L-Aspartate => Iminoaspartate. L-Aspartate + Oxygen <=> Iminoaspartate + Hydrogen peroxide (R00481, EC 1.4.3.16). Catalysed by L-aspartate oxidase: nadB (NMQ05_11915).
Step 2: Iminoaspartate => Quinolinate. Quinolinate + 2 H2O + Orthophosphate <=> Iminoaspartate + Glycerone phosphate (R04292, EC 2.5.1.72). Catalysed by quinolinate synthase: nadA (NMQ05_11910).
Step 3: Quinolinate => Nicotinate D-ribonucleotide. Nicotinate D-ribonucleotide + Diphosphate + CO2 <=> Quinolinate + 5-Phospho-alpha-D-ribose 1-diphosphate (R03348, EC 2.4.2.19). Catalysed by nicotinate-nucleotide pyrophosphorylase (carboxylating): nadC (NMQ05_11920).
Step 4: Nicotinate D-ribonucleotide => Deamino-NAD+. ATP + Nicotinate D-ribonucleotide <=> Diphosphate + Deamino-NAD+ (R03005, EC 2.7.7.18). Catalysed by nicotinate-nucleotide adenylyltransferase: nadD (NMQ05_07700).
Step 5: Deamino-NAD+ => NAD+. ATP + Deamino-NAD+ + Ammonia <=> AMP + Diphosphate + NAD+ (R00189, EC 6.3.1.5). Catalysed by NAD+ synthase: nadE (NMQ05_03580).

Coenzyme A biosynthesis, pantothenate => CoA (module M00120, complete in this genome):
Step 1: Pantothenate => D-4'-Phosphopantothenate. ATP + Pantothenate <=> ADP + D-4'-Phosphopantothenate (R03018, EC 2.7.1.33). Catalysed by type I pantothenate kinase: coaA (NMQ05_04865).
Step 2: D-4'-Phosphopantothenate => (R)-4'-Phosphopantothenoyl-L-cysteine. CTP + D-4'-Phosphopantothenate + L-Cysteine <=> CMP + Diphosphate + (R)-4'-Phosphopantothenoyl-L-cysteine (R04231, EC 6.3.2.5). Catalysed by phosphopantothenoylcysteine decarboxylase / phosphopantothenate---cysteine ligase: coaBC (NMQ05_16660).
Step 3: (R)-4'-Phosphopantothenoyl-L-cysteine => Pantetheine 4'-phosphate. (R)-4'-Phosphopantothenoyl-L-cysteine <=> Pantetheine 4'-phosphate + CO2 (R03269, EC 4.1.1.36). Catalysed by phosphopantothenoylcysteine decarboxylase / phosphopantothenate---cysteine ligase: coaBC.
Step 4: Pantetheine 4'-phosphate => Dephospho-CoA. ATP + Pantetheine 4'-phosphate <=> Diphosphate + Dephospho-CoA (R03035, EC 2.7.7.3). Catalysed by pantetheine-phosphate adenylyltransferase: coaD (NMQ05_09810).
Step 5: Dephospho-CoA => CoA. ATP + Dephospho-CoA <=> ADP + CoA (R00130, EC 2.7.1.24). Catalysed by dephospho-CoA kinase: coaE (NMQ05_07395).

Adenine ribonucleotide biosynthesis, IMP => ADP,ATP (module M00049, complete in this genome):
Step 1: IMP => N6-(1,2-Dicarboxyethyl)-AMP. GTP + IMP + L-Aspartate <=> GDP + Orthophosphate + N6-(1,2-Dicarboxyethyl)-AMP (R01135, EC 6.3.4.4). Catalysed by adenylosuccinate synthase: NMQ05_00465.
Step 2: N6-(1,2-Dicarboxyethyl)-AMP => AMP. N6-(1,2-Dicarboxyethyl)-AMP <=> Fumarate + AMP (R01083, EC 4.3.2.2). Catalysed by adenylosuccinate lyase: purB (NMQ05_17460).
Step 3: AMP => ADP. ATP + AMP <=> 2 ADP (R00127, EC 2.7.4.3). Catalysed by adenylate kinase: NMQ05_14495.
Step 4: ADP => ATP. ATP + NDP <=> ADP + Nucleoside triphosphate (R00331, EC 2.7.4.6). Catalysed by nucleoside-diphosphate kinase: ndk.

Lipoic acid biosynthesis, plants and bacteria, octanoyl-ACP => dihydrolipoyl-E2/H (module M00881, complete in this genome):
Step 1: Octanoyl-[acp] => [Lipoyl-carrier protein E2]-N6-octanoyl-L-lysine. Octanoyl-[acp] + Lipoyl-carrier protein E2 <=> [Lipoyl-carrier protein E2]-N6-octanoyl-L-lysine + Acyl-carrier protein (R12427, EC 2.3.1.181). Catalysed by lipoyl(octanoyl) transferase: lipB (NMQ05_09735).
Step 2: [Lipoyl-carrier protein E2]-N6-octanoyl-L-lysine => Enzyme N6-(dihydrolipoyl)lysine. [Lipoyl-carrier protein E2]-N6-octanoyl-L-lysine + [Fe-S] cluster scaffold protein carrying a [4Fe-4S]2+ cluster + 2 S-Adenosyl-L-methionine + 2 Reduced [2Fe-2S] ferredoxin + 8 H+ <=> Enzyme N6-(dihydrolipoyl)lysine + [Fe-S] cluster scaffold protein + 2 Hydrogen sulfide + 4 Fe2+ + 2 L-Methionine + 2 5'-Deoxyadenosine + 2 Oxidized [2Fe-2S] ferredoxin (R12423, EC 2.8.1.8). Catalysed by lipoyl synthase: lipA (NMQ05_09740).
Step 3: From the substrate of step 1: Octanoyl-[acp] => [Glycine cleavage system H]-N6-octanoyl-L-lysine. Octanoyl-[acp] + Glycine cleavage system H <=> [Glycine cleavage system H]-N6-octanoyl-L-lysine + Acyl-carrier protein (R12428, EC 2.3.1.181). Catalysed by lipoyl(octanoyl) transferase: lipB.
Step 4: [Glycine cleavage system H]-N6-octanoyl-L-lysine => Dihydrolipoylprotein. [Glycine cleavage system H]-N6-octanoyl-L-lysine + [Fe-S] cluster scaffold protein carrying a [4Fe-4S]2+ cluster + 2 S-Adenosyl-L-methionine + 2 Reduced [2Fe-2S] ferredoxin + 8 H+ <=> Dihydrolipoylprotein + [Fe-S] cluster scaffold protein + 2 Hydrogen sulfide + 4 Fe2+ + 2 L-Methionine + 2 5'-Deoxyadenosine + 2 Oxidized [2Fe-2S] ferredoxin (R12424, EC 2.8.1.8). Catalysed by lipoyl synthase: lipA.

Heme biosynthesis, plants and bacteria, glutamate => heme (module M00121, partly present):
Step 1: L-Glutamate => L-Glutamyl-tRNA(Glu). tRNA(Glu) + L-Glutamate + ATP <=> L-Glutamyl-tRNA(Glu) + Diphosphate + AMP (R05578, EC 6.1.1.17). Catalysed by glutamyl-tRNA synthetase: gltX (NMQ05_10005).
Step 2: L-Glutamyl-tRNA(Glu) => (S)-4-Amino-5-oxopentanoate. L-Glutamyl-tRNA(Glu) + NADPH + H+ <=> (S)-4-Amino-5-oxopentanoate + tRNA(Glu) + NADP+ (R04109, EC 1.2.1.70). Catalysed by glutamyl-tRNA reductase: NMQ05_16340.
Step 3: (S)-4-Amino-5-oxopentanoate => 5-Aminolevulinate. 5-Aminolevulinate <=> (S)-4-Amino-5-oxopentanoate (R02272, EC 5.4.3.8). Catalysed by glutamate-1-semialdehyde 2,1-aminomutase: NMQ05_16285.
Step 4: 5-Aminolevulinate => Porphobilinogen. 2 5-Aminolevulinate <=> Porphobilinogen + 2 H2O (R00036, EC 4.2.1.24). Catalysed by porphobilinogen synthase: hemB (NMQ05_16290).
Step 5: Porphobilinogen => Hydroxymethylbilane. 4 Porphobilinogen + H2O <=> Hydroxymethylbilane + 4 Ammonia (R00084, EC 2.5.1.61). Catalysed by hydroxymethylbilane synthase: hemC (NMQ05_16300).
Step 6: Hydroxymethylbilane => Uroporphyrinogen III. Hydroxymethylbilane <=> Uroporphyrinogen III + H2O (R03165, EC 4.2.1.75). Catalysed by uroporphyrinogen-III synthase: NMQ05_16295.
Step 7: Uroporphyrinogen III => Coproporphyrinogen III. Uroporphyrinogen III <=> Coproporphyrinogen III + 4 CO2 (R03197, EC 4.1.1.37). Catalysed by uroporphyrinogen decarboxylase: hemE (NMQ05_16335).
Step 8: Coproporphyrinogen III => Protoporphyrinogen IX. Reaction R03220 or R06895. No gene is listed for this step.
Step 9: Protoporphyrinogen IX => Protoporphyrin. Protoporphyrinogen IX + 3 Oxygen <=> Protoporphyrin + 3 Hydrogen peroxide (R03222, EC 1.3.3.4). Catalysed by protoporphyrinogen/coproporphyrinogen III oxidase: NMQ05_16325.
Step 10: Protoporphyrin => Heme. Protoporphyrin + Fe2+ <=> Heme + 2 H+ (R00310, EC 4.98.1.1). Catalysed by protoporphyrin/coproporphyrin ferrochelatase: NMQ05_09365.

Heme biosynthesis, bacteria, glutamyl-tRNA => coproporphyrin III => heme (module M00926, partly present):
Step 1: L-Glutamyl-tRNA(Glu) => (S)-4-Amino-5-oxopentanoate. Reaction R04109 (NMQ05_16340), as in step 2 of module M00121.
Step 2: (S)-4-Amino-5-oxopentanoate => 5-Aminolevulinate. Reaction R02272 (NMQ05_16285), as in step 3 of module M00121.
Step 3: 5-Aminolevulinate => Porphobilinogen. Reaction R00036 (hemB), as in step 4 of module M00121.
Step 4: Porphobilinogen => Hydroxymethylbilane. Reaction R00084 (hemC), as in step 5 of module M00121.
Step 5: Hydroxymethylbilane => Uroporphyrinogen III. Reaction R03165 (NMQ05_16295), as in step 6 of module M00121.
Step 6: Uroporphyrinogen III => Coproporphyrinogen III. Reaction R03197 (hemE), as in step 7 of module M00121.
Step 7: Coproporphyrinogen III => Coproporphyrin III. Coproporphyrinogen III + 3 Oxygen <=> Coproporphyrin III + 3 Hydrogen peroxide (R04178, EC 1.3.3.15). Catalysed by protoporphyrinogen/coproporphyrinogen III oxidase: NMQ05_16325.
Step 8: Coproporphyrin III => Fe-coproporphyrin III. Fe-coproporphyrin III + 2 H+ <=> Coproporphyrin III + Fe2+ (R11329, EC 4.99.1.9). Catalysed by protoporphyrin/coproporphyrin ferrochelatase: NMQ05_09365.
Step 9: Fe-coproporphyrin III => Heme. Reaction R11522. No gene is listed for this step.

Tetrahydrofolate biosynthesis, mediated by ribA and trpF, GTP => THF (module M00840, partly present):
Step 1: GTP => 2,5-Diamino-6-(5-phospho-D-ribosylamino)pyrimidin-4(3H)-one. Reaction R00425 (NMQ05_17500, NMQ05_12355), as in step 1 of module M00125.
Step 2: 2,5-Diamino-6-(5-phospho-D-ribosylamino)pyrimidin-4(3H)-one => Dihydroneopterin phosphate. Reaction R11072. No gene is listed for this step.
Step 3: Dihydroneopterin phosphate => 7,8-Dihydroneopterin. Reaction R04621. No gene is listed for this step.
Step 4: 7,8-Dihydroneopterin => 6-(Hydroxymethyl)-7,8-dihydropterin. 7,8-Dihydroneopterin <=> Glycolaldehyde + 6-(Hydroxymethyl)-7,8-dihydropterin (R03504, EC 4.1.2.25). Catalysed by 7,8-dihydroneopterin aldolase/epimerase/oxygenase: folB (NMQ05_02875).
Step 5: 6-(Hydroxymethyl)-7,8-dihydropterin => 6-Hydroxymethyl-7,8-dihydropterin diphosphate. ATP + 6-(Hydroxymethyl)-7,8-dihydropterin <=> AMP + 6-Hydroxymethyl-7,8-dihydropterin diphosphate (R03503, EC 2.7.6.3). Catalysed by 2-amino-4-hydroxy-6-hydroxymethyldihydropteridine diphosphokinase: folK (NMQ05_02880).
Step 6: From the product of step 4: 6-(Hydroxymethyl)-7,8-dihydropterin => Dihydropteroate. 6-(Hydroxymethyl)-7,8-dihydropterin + 4-Aminobenzoate <=> Dihydropteroate + H2O (R03066, EC 2.5.1.15). Catalysed by dihydropteroate synthase: folP (NMQ05_02870).
Step 7: From the product of step 5: 6-Hydroxymethyl-7,8-dihydropterin diphosphate => Dihydropteroate. 6-Hydroxymethyl-7,8-dihydropterin diphosphate + 4-Aminobenzoate <=> Diphosphate + Dihydropteroate (R03067, EC 2.5.1.15). Catalysed by dihydropteroate synthase: folP.
Step 8: Dihydropteroate => Dihydrofolate. ATP + Dihydropteroate + L-Glutamate <=> ADP + Orthophosphate + Dihydrofolate (R02237, EC 6.3.2.12, 6.3.2.17). Catalysed by dihydrofolate synthase / folylpolyglutamate synthase: NMQ05_07640.
Step 9: Dihydrofolate <=> Tetrahydrofolate. Tetrahydrofolate + NAD+ <=> Dihydrofolate + NADH + H+ (R00936, EC 1.5.1.3). Catalysed by dihydrofolate reductase: NMQ05_10320. Alternatively: Tetrahydrofolate + NADP+ <=> Dihydrofolate + NADPH + H+ (R00939, EC 1.5.1.3). Catalysed by dihydrofolate reductase: NMQ05_10320.

De novo pyrimidine biosynthesis, glutamine (+ PRPP) => UMP (module M00051, partly present):
Step 1: L-Glutamine => Carbamoyl phosphate. 2 ATP + L-Glutamine + HCO3- + H2O <=> 2 ADP + Orthophosphate + L-Glutamate + Carbamoyl phosphate (R00575, EC 6.3.5.5). Catalysed by carbamoyl-phosphate synthase large subunit: NMQ05_05265, carB (NMQ05_08840); carbamoyl-phosphate synthase small subunit: carA (NMQ05_08835).
Step 2: Carbamoyl phosphate => N-Carbamoyl-L-aspartate. Carbamoyl phosphate + L-Aspartate <=> Orthophosphate + N-Carbamoyl-L-aspartate (R01397, EC 2.1.3.2). Catalysed by aspartate carbamoyltransferase catalytic subunit: NMQ05_08820.
Step 3: N-Carbamoyl-L-aspartate => (S)-Dihydroorotate. (S)-Dihydroorotate + H2O <=> N-Carbamoyl-L-aspartate (R01993, EC 3.5.2.3). Catalysed by dihydroorotase: NMQ05_08825.
Step 4: (S)-Dihydroorotate => Orotate. (S)-Dihydroorotate + Quinone <=> Orotate + Hydroquinone (R01868, EC 1.3.5.2). Catalysed by dihydroorotate dehydrogenase: NMQ05_07260.
Step 5: Orotate + 5-Phospho-alpha-D-ribose 1-diphosphate => Orotidine 5'-phosphate. Orotidine 5'-phosphate + Diphosphate <=> Orotate + 5-Phospho-alpha-D-ribose 1-diphosphate (R01870, EC 2.4.2.10). Catalysed by orotate phosphoribosyltransferase: pyrE (NMQ05_16570).
Step 6: Orotidine 5'-phosphate => UMP. Orotidine 5'-phosphate <=> UMP + CO2 (R00965, EC 4.1.1.23). Catalysed by orotidine-5'-phosphate decarboxylase: pyrF (NMQ05_08845).

Menaquinone biosynthesis, chorismate (+ polyprenyl-PP) => menaquinol (module M00116, partly present):
Step 1: Chorismate <=> Isochorismate. Reaction R01717. No gene is listed for this step.
Step 2: Isochorismate => 2-Succinyl-5-enolpyruvyl-6-hydroxy-3-cyclohexene-1-carboxylate. Isochorismate + 2-Oxoglutarate <=> 2-Succinyl-5-enolpyruvyl-6-hydroxy-3-cyclohexene-1-carboxylate + CO2 (R08165, EC 2.2.1.9). Catalysed by 2-succinyl-5-enolpyruvyl-6-hydroxy-3-cyclohexene-1-carboxylate synthase: menD (NMQ05_14790).
Step 3: 2-Succinyl-5-enolpyruvyl-6-hydroxy-3-cyclohexene-1-carboxylate => (1R,6R)-6-Hydroxy-2-succinylcyclohexa-2,4-diene-1-carboxylate. Reaction R08166. No gene is listed for this step.
Step 4: (1R,6R)-6-Hydroxy-2-succinylcyclohexa-2,4-diene-1-carboxylate => 2-Succinylbenzoate. 2-Succinylbenzoate + H2O <=> (1R,6R)-6-Hydroxy-2-succinylcyclohexa-2,4-diene-1-carboxylate (R04031, EC 4.2.1.113). Catalysed by o-succinylbenzoate synthase: NMQ05_03795.
Step 5: 2-Succinylbenzoate => 2-Succinylbenzoyl-CoA. ATP + 2-Succinylbenzoate + CoA <=> AMP + Diphosphate + 2-Succinylbenzoyl-CoA (R04030, EC 6.2.1.26). Catalysed by o-succinylbenzoate---CoA ligase: NMQ05_03825.
Step 6: 2-Succinylbenzoyl-CoA => 1,4-Dihydroxy-2-naphthoyl-CoA. 2-Succinylbenzoyl-CoA <=> 1,4-Dihydroxy-2-naphthoyl-CoA + H2O (R07263, EC 4.1.3.36). Catalysed by naphthoate synthase: NMQ05_03820.
Step 7: 1,4-Dihydroxy-2-naphthoyl-CoA => 1,4-Dihydroxy-2-naphthoate. Reaction R07262. No gene is listed for this step.
Step 8: 1,4-Dihydroxy-2-naphthoate + all-trans-Polyprenyl diphosphate => Demethylmenaquinol. all-trans-Polyprenyl diphosphate + 1,4-Dihydroxy-2-naphthoate <=> Demethylmenaquinol + Diphosphate + CO2 (R10757, EC 2.5.1.74). Catalysed by 1,4-dihydroxy-2-naphthoate polyprenyltransferase: NMQ05_14935.
Step 9: Demethylmenaquinol => Menaquinol. Demethylmenaquinol + S-Adenosyl-L-methionine <=> Menaquinol + S-Adenosyl-L-homocysteine (R09736, EC 2.1.1.163). Catalysed by demethylmenaquinone methyltransferase / 2-methoxy-6-polyprenyl-1,4-benzoquinol methylase: NMQ05_14770.

NAD biosynthesis, tryptophan => quinolinate => NAD (module M00912, partly present):
Step 1: L-Tryptophan => L-Formylkynurenine. L-Tryptophan + Oxygen <=> L-Formylkynurenine (R00678, EC 1.13.11.11). Catalysed by tryptophan 2,3-dioxygenase: NMQ05_15245.
Step 2: L-Formylkynurenine => L-Kynurenine. Reaction R01959. No gene is listed for this step.
Step 3: L-Kynurenine => 3-Hydroxy-L-kynurenine. Reaction R01960. No gene is listed for this step.
Step 4: 3-Hydroxy-L-kynurenine => 3-Hydroxyanthranilate. 3-Hydroxy-L-kynurenine + H2O <=> 3-Hydroxyanthranilate + L-Alanine (R02668, EC 3.7.1.3). Catalysed by kynureninase: NMQ05_15255.
Step 5: 3-Hydroxyanthranilate => 2-Amino-3-carboxymuconate semialdehyde. Reaction R02665. No gene is listed for this step.
Step 6: 2-Amino-3-carboxymuconate semialdehyde => Quinolinate. Quinolinate + H2O <=> 2-Amino-3-carboxymuconate semialdehyde (R04293). Non-enzymatic.
Step 7: Quinolinate => Nicotinate D-ribonucleotide. Reaction R03348 (nadC), as in step 3 of module M00115.
Step 8: Nicotinate D-ribonucleotide => Deamino-NAD+. Reaction R03005 (nadD), as in step 4 of module M00115.
Step 9: Deamino-NAD+ => NAD+. Reaction R00189 (nadE), as in step 5 of module M00115.

Molybdenum cofactor biosynthesis, GTP => molybdenum cofactor (module M00880, partly present):
Step 1: GTP => (8S)-3',8-Cyclo-7,8-dihydroguanosine 5'-triphosphate. GTP + S-Adenosyl-L-methionine + Reduced acceptor <=> (8S)-3',8-Cyclo-7,8-dihydroguanosine 5'-triphosphate + 5'-Deoxyadenosine + L-Methionine + Acceptor (R09394, EC 4.1.99.22). Catalysed by GTP 3',8-cyclase: moaA (NMQ05_01755).
Step 2: (8S)-3',8-Cyclo-7,8-dihydroguanosine 5'-triphosphate => Precursor Z. (8S)-3',8-Cyclo-7,8-dihydroguanosine 5'-triphosphate + H2O <=> Precursor Z + Diphosphate (R11372, EC 4.6.1.17). Catalysed by cyclic pyranopterin monophosphate synthase: moaC (NMQ05_01710).
Step 3: Precursor Z => Molybdopterin. Precursor Z + 2 Thiocarboxy-[sulfur-carrier protein] <=> Molybdopterin + 2 Sulfur-carrier protein (R09395, EC 2.8.1.12). Catalysed by molybdopterin synthase catalytic subunit: NMQ05_01700.
Step 4: Molybdopterin => Adenylated molybdopterin. Reaction R09726. No gene is listed for this step.
Step 5: Adenylated molybdopterin => Molybdoenzyme molybdenum cofactor. Adenylated molybdopterin + Molybdate <=> Molybdoenzyme molybdenum cofactor + AMP + H2O (R09735, EC 2.10.1.1). Catalysed by molybdopterin molybdotransferase: NMQ05_01715.

C1-unit interconversion, prokaryotes (module M00140, partly present):
Step 1: Tetrahydrofolate => 5,10-Methylenetetrahydrofolate. 5,10-Methylenetetrahydrofolate + Glycine + H2O <=> Tetrahydrofolate + L-Serine (R00945, EC 2.1.2.1). Catalysed by glycine hydroxymethyltransferase: NMQ05_05625.
Step 2: 5,10-Methylenetetrahydrofolate <=> 5,10-Methenyltetrahydrofolate. 5,10-Methylenetetrahydrofolate + NADP+ <=> 5,10-Methenyltetrahydrofolate + NADPH (R01220, EC 1.5.1.5). Catalysed by methylenetetrahydrofolate dehydrogenase (NADP+) / methenyltetrahydrofolate cyclohydrolase: NMQ05_05630.
Step 3: 5,10-Methenyltetrahydrofolate <=> 10-Formyltetrahydrofolate. 5,10-Methenyltetrahydrofolate + H2O <=> 10-Formyltetrahydrofolate + H+ (R01655, EC 3.5.4.9). Catalysed by methylenetetrahydrofolate dehydrogenase (NADP+) / methenyltetrahydrofolate cyclohydrolase: NMQ05_05630.
Step 4: 10-Formyltetrahydrofolate => Tetrahydrofolate. Reaction R00943. No gene is listed for this step.

Pantothenate biosynthesis, valine/L-aspartate => pantothenate (module M00119, partly present):
Step 1: L-Valine <=> 3-Methyl-2-oxobutanoic acid. L-Valine + 2-Oxoglutarate <=> 3-Methyl-2-oxobutanoic acid + L-Glutamate (R01214, EC 2.6.1.42). Catalysed by branched-chain amino acid aminotransferase: NMQ05_10025.
Step 2: 3-Methyl-2-oxobutanoic acid => 2-Dehydropantoate. 5,10-Methylenetetrahydrofolate + 3-Methyl-2-oxobutanoic acid + H2O <=> Tetrahydrofolate + 2-Dehydropantoate (R01226, EC 2.1.2.11). Catalysed by 3-methyl-2-oxobutanoate hydroxymethyltransferase: panB (NMQ05_01175).
Step 3: 2-Dehydropantoate => (R)-Pantoate. Reaction R02472. No gene is listed for this step.
Step 4: New starting compound: L-Aspartate => beta-Alanine. Reaction R00489. No gene is listed for this step.
Step 5: (R)-Pantoate + beta-Alanine => Pantothenate. ATP + (R)-Pantoate + beta-Alanine <=> AMP + Diphosphate + Pantothenate (R02473, EC 6.3.2.1). Catalysed by pantoate--beta-alanine ligase: panC (NMQ05_01170).

Further reactions:
  Malonyl-[acp] methyl ester => 3-Ketoglutaryl-[acp] methyl ester. Malonyl-[acp] methyl ester + Malonyl-[acyl-carrier protein] <=> 3-Ketoglutaryl-[acp] methyl ester + CO2 + Acyl-carrier protein (R10115, EC 2.3.1.179). Catalysed by 3-oxoacyl-[acyl-carrier-protein] synthase II: NMQ05_00475, NMQ05_08225.
  3-Ketoglutaryl-[acp] methyl ester => 3-Hydroxyglutaryl-[acp] methyl ester. 3-Ketoglutaryl-[acp] methyl ester + NADPH + H+ <=> 3-Hydroxyglutaryl-[acp] methyl ester + NADP+ (R10116, EC 1.1.1.100). Catalysed by 3-oxoacyl-[acyl-carrier protein] reductase: NMQ05_00885, NMQ05_00920, NMQ05_08155, NMQ05_12595.
  Glutaryl-[acp] methyl ester => 3-Ketopimeloyl-[acp] methyl ester. Glutaryl-[acp] methyl ester + Malonyl-[acyl-carrier protein] <=> 3-Ketopimeloyl-[acp] methyl ester + CO2 + Acyl-carrier protein (R10119, EC 2.3.1.179). Catalysed by 3-oxoacyl-[acyl-carrier-protein] synthase II: NMQ05_00475, NMQ05_08225.
  3-Ketopimeloyl-[acp] methyl ester => 3-Hydroxypimeloyl-[acp] methyl ester. 3-Ketopimeloyl-[acp] methyl ester + NADPH + H+ <=> 3-Hydroxypimeloyl-[acp] methyl ester + NADP+ (R10120, EC 1.1.1.100). Catalysed by 3-oxoacyl-[acyl-carrier protein] reductase: NMQ05_00885, NMQ05_00920, NMQ05_08155, NMQ05_12595.
  4-Amino-2-methyl-5-(phosphooxymethyl)pyrimidine => 4-Amino-5-hydroxymethyl-2-methylpyrimidine diphosphate. ATP + 4-Amino-2-methyl-5-(phosphooxymethyl)pyrimidine <=> ADP + 4-Amino-5-hydroxymethyl-2-methylpyrimidine diphosphate (R04509, EC 2.7.4.7). Catalysed by hydroxymethylpyrimidine kinase / phosphomethylpyrimidine kinase / thiamine-phosphate diphosphorylase: NMQ05_06670.
  4-Amino-5-hydroxymethyl-2-methylpyrimidine diphosphate + 2-(2-Carboxy-4-methylthiazol-5-yl)ethyl phosphate => Thiamin monophosphate. 4-Amino-5-hydroxymethyl-2-methylpyrimidine diphosphate + 2-(2-Carboxy-4-methylthiazol-5-yl)ethyl phosphate <=> Thiamin monophosphate + Diphosphate + CO2 (R10712, EC 2.5.1.3). Catalysed by hydroxymethylpyrimidine kinase / phosphomethylpyrimidine kinase / thiamine-phosphate diphosphorylase: NMQ05_06670.
  Thiamin monophosphate => Thiamin diphosphate. ATP + Thiamin monophosphate <=> ADP + Thiamin diphosphate (R00617, EC 2.7.4.16). Catalysed by thiamine-monophosphate kinase: thiL (NMQ05_09825).
  2-Methoxy-6-all-trans-polyprenyl-1,4-benzoquinol => 5-Methoxy-2-methyl-3-(all-trans-polyprenyl)benzene-1,4-diol. S-Adenosyl-L-methionine + 2-Methoxy-6-all-trans-polyprenyl-1,4-benzoquinol <=> S-Adenosyl-L-homocysteine + 5-Methoxy-2-methyl-3-(all-trans-polyprenyl)benzene-1,4-diol (R09737, EC 2.1.1.201). Catalysed by demethylmenaquinone methyltransferase / 2-methoxy-6-polyprenyl-1,4-benzoquinol methylase: NMQ05_14770.
  D-Fructose 6-phosphate => D-Mannose 6-phosphate. D-Mannose 6-phosphate <=> D-Fructose 6-phosphate (R00772, EC 5.3.1.8). Catalysed by mannose-6-phosphate isomerase: manA (NMQ05_11385).
  D-Glucose 1-phosphate => UDP-glucose. UTP + D-Glucose 1-phosphate <=> Diphosphate + UDP-glucose (R00289, EC 2.7.7.9). Catalysed by UTP--glucose-1-phosphate uridylyltransferase: galU (NMQ05_13390).
  UDP-glucose => UDP-glucuronate. UDP-glucose + H2O + 2 NAD+ <=> UDP-glucuronate + 2 NADH + 2 H+ (R00286, EC 1.1.1.22). Catalysed by UDPglucose 6-dehydrogenase: NMQ05_10370.
  2-Oxo-3-hydroxy-4-phosphobutanoate <=> O-Phospho-4-hydroxy-L-threonine. O-Phospho-4-hydroxy-L-threonine + 2-Oxoglutarate <=> 2-Oxo-3-hydroxy-4-phosphobutanoate + L-Glutamate (R05085, EC 2.6.1.52). Catalysed by phosphoserine aminotransferase: serC (NMQ05_13500).
  3-Aminopropanal => beta-Alanine. 3-Aminopropanal + NAD+ + H2O <=> beta-Alanine + NADH + H+ (R00904, EC 1.2.1.3). Catalysed by aldehyde dehydrogenase (NAD+): NMQ05_07535.
  D-Ribose 5-phosphate + D-Glyceraldehyde 3-phosphate + L-Glutamine => Pyridoxal phosphate. D-Ribose 5-phosphate + D-Glyceraldehyde 3-phosphate + L-Glutamine <=> Pyridoxal phosphate + L-Glutamate + 3 H2O + Orthophosphate (R10089, EC 4.3.3.6). Catalysed by pyridoxal 5'-phosphate synthase pdxS subunit: pdxS (NMQ05_08655); pyridoxal 5'-phosphate synthase pdxT subunit: pdxT (NMQ05_08660).
  Chorismate => 4-Amino-4-deoxychorismate. Chorismate + L-Glutamine <=> 4-Amino-4-deoxychorismate + L-Glutamate (R01716, EC 2.6.1.85). Catalysed by para-aminobenzoate synthetase component II: NMQ05_00135.
  4-Amino-4-deoxychorismate => 4-Aminobenzoate. 4-Amino-4-deoxychorismate <=> 4-Aminobenzoate + Pyruvate (R05553, EC 4.1.3.38). Catalysed by 4-amino-4-deoxychorismate lyase: NMQ05_13780.
  Phylloquinone => Phylloquinol. Phylloquinone + NADH + H+ <=> Phylloquinol + NAD+ (R03816, EC 1.6.5.2). Catalysed by NAD(P)H dehydrogenase (quinone): NMQ05_04810.
  Heme => Heme O. Heme + H2O + trans,trans-Farnesyl diphosphate <=> Heme O + Diphosphate (R07411, EC 2.5.1.141). Catalysed by heme o synthase: NMQ05_08045.
  Heme O => Heme A. Heme O + H2O + 2 Acceptor <=> Heme A + 2 Reduced acceptor (R07412, EC 1.17.99.9). Catalysed by heme a synthase: NMQ05_08055.
  GTP => 7,8-Dihydroneopterin 3'-triphosphate. GTP + H2O <=> 7,8-Dihydroneopterin 3'-triphosphate + Formate (R00424, EC 3.5.4.16). Catalysed by GTP cyclohydrolase IA: NMQ05_02865.
  4-Methyl-5-(2-phosphooxyethyl)thiazole + 4-Amino-5-hydroxymethyl-2-methylpyrimidine diphosphate => Thiamin monophosphate. 4-Amino-5-hydroxymethyl-2-methylpyrimidine diphosphate + 4-Methyl-5-(2-phosphooxyethyl)thiazole <=> Diphosphate + Thiamin monophosphate (R03223, EC 2.5.1.3). Catalysed by hydroxymethylpyrimidine kinase / phosphomethylpyrimidine kinase / thiamine-phosphate diphosphorylase: NMQ05_06670.
  Menaquinone => Menaquinol. Menaquinone + H+ + NADH <=> Menaquinol + NAD+ (R02964, EC 1.6.5.2). Catalysed by NAD(P)H dehydrogenase (quinone): NMQ05_04810.
  NAD+ => NADP+. ATP + NAD+ <=> ADP + NADP+ (R00104, EC 2.7.1.23). Catalysed by NAD+ kinase: NMQ05_06775.
  Dihydrofolate <=> Folate. Dihydrofolate + NAD+ <=> Folate + NADH + H+ (R02235, EC 1.5.1.3). Catalysed by dihydrofolate reductase: NMQ05_10320.
  Folate => Tetrahydrofolate. Tetrahydrofolate + 2 NAD+ <=> Folate + 2 NADH + 2 H+ (R00937, EC 1.5.1.3). Catalysed by dihydrofolate reductase: NMQ05_10320.
  Tetrahydrofolate <=> THF-L-glutamate. ATP + Tetrahydrofolate + L-Glutamate <=> ADP + Orthophosphate + THF-L-glutamate (R00942, EC 6.3.2.17). Catalysed by dihydrofolate synthase / folylpolyglutamate synthase: NMQ05_07640.
  Folate => Tetrahydrofolate. Tetrahydrofolate + 2 NADP+ <=> Folate + 2 NADPH + 2 H+ (R00940, EC 1.5.1.3). Catalysed by dihydrofolate reductase: NMQ05_10320.
  Dihydrofolate <=> Folate. Dihydrofolate + NADP+ <=> Folate + NADPH + H+ (R02236, EC 1.5.1.3). Catalysed by dihydrofolate reductase: NMQ05_10320.
  4-Amino-5-hydroxymethyl-2-methylpyrimidine => 4-Amino-2-methyl-5-(phosphooxymethyl)pyrimidine. ATP + 4-Amino-5-hydroxymethyl-2-methylpyrimidine <=> ADP + 4-Amino-2-methyl-5-(phosphooxymethyl)pyrimidine (R03471, EC 2.7.1.49). Catalysed by hydroxymethylpyrimidine kinase / phosphomethylpyrimidine kinase / thiamine-phosphate diphosphorylase: NMQ05_06670.
  5-(2-Hydroxyethyl)-4-methylthiazole => 4-Methyl-5-(2-phosphooxyethyl)thiazole. ATP + 5-(2-Hydroxyethyl)-4-methylthiazole <=> ADP + 4-Methyl-5-(2-phosphooxyethyl)thiazole (R04448, EC 2.7.1.50). Catalysed by hydroxyethylthiazole kinase: thiM (NMQ05_06665).
  Enzyme N6-(dihydrolipoyl)lysine <=> Enzyme N6-(lipoyl)lysine. Enzyme N6-(dihydrolipoyl)lysine + NAD+ <=> Enzyme N6-(lipoyl)lysine + NADH + H+ (R07618, EC 1.8.1.4). Catalysed by dihydrolipoyl dehydrogenase: lpdA (NMQ05_07050), lpdA (NMQ05_08365).
  Pyridoxal <=> Pyridoxal phosphate. ATP + Pyridoxal <=> ADP + Pyridoxal phosphate (R00174, EC 2.7.1.35). Catalysed by pyridoxine kinase: pdxY (NMQ05_08645).
  L-Methionine => S-Adenosyl-L-methionine. Orthophosphate + Diphosphate + S-Adenosyl-L-methionine <=> ATP + L-Methionine + H2O (R00177, EC 2.5.1.6). Catalysed by S-adenosylmethionine synthetase: metK (NMQ05_08860).
  Nicotinamide => Nicotinate. Nicotinamide + H2O <=> Nicotinate + Ammonia (R01268, EC 3.5.1.19). Catalysed by nicotinamidase/pyrazinamidase: NMQ05_13840.
  Nicotinate => Nicotinate D-ribonucleotide. Nicotinate D-ribonucleotide + Diphosphate + ADP + Orthophosphate <=> Nicotinate + 5-Phospho-alpha-D-ribose 1-diphosphate + ATP + H2O + H+ (R01724, EC 6.3.4.21). Catalysed by nicotinate phosphoribosyltransferase: NMQ05_06420.
  Pyridoxine <=> Pyridoxine phosphate. ATP + Pyridoxine <=> ADP + Pyridoxine phosphate (R01909, EC 2.7.1.35). Catalysed by pyridoxine kinase: pdxY.
  L-Cysteine => [Enzyme]-S-sulfanylcysteine. [Enzyme]-cysteine + L-Cysteine <=> [Enzyme]-S-sulfanylcysteine + L-Alanine (R07460, EC 2.8.1.7). Catalysed by cysteine desulfurase: NMQ05_09520, NMQ05_11925.
  Octanoic acid => [Lipoyl-carrier protein E2]-N6-octanoyl-L-lysine. ATP + Octanoic acid + Lipoyl-carrier protein E2 <=> [Lipoyl-carrier protein E2]-N6-octanoyl-L-lysine + AMP + Diphosphate (R12429, EC 6.3.1.20). Catalysed by lipoate---protein ligase: NMQ05_15845.
  7,8-Dihydrobiopterin => Tetrahydrobiopterin. Tetrahydrobiopterin + NADP+ <=> 7,8-Dihydrobiopterin + NADPH + H+ (R11765, EC 1.5.1.3). Catalysed by dihydrofolate reductase: NMQ05_10320.
  THF-polyglutamate <=> THF-polyglutamate. ATP + THF-polyglutamate(n) + L-Glutamate <=> ADP + Orthophosphate + THF-polyglutamate(n+1) (R04241, EC 6.3.2.17). Catalysed by dihydrofolate synthase / folylpolyglutamate synthase: NMQ05_07640.

Modules complete in this genome:
  Riboflavin biosynthesis, plants and bacteria, GTP => riboflavin/FMN/FAD (M00125)
  Adenine ribonucleotide biosynthesis, IMP => ADP,ATP (M00049)
  Pyrimidine ribonucleotide biosynthesis, UMP => UDP/UTP,CDP/CTP (M00052)
  NAD biosynthesis, aspartate => quinolinate => NAD (M00115)
  Coenzyme A biosynthesis, pantothenate => CoA (M00120)
  Lipoic acid biosynthesis, plants and bacteria, octanoyl-ACP => dihydrolipoyl-E2/H (M00881)
  Pyridoxal phosphate biosynthesis, R5P + glyceraldehyde-3P + glutamine => pyridoxal-P (M00916)
